Pentose and glucuronate interconversions in [Ruminococcus] sp. CAG:17 / Blautia sp. 2789STDY5608880 (metagenomic species pangenome msp_0065)
Subsystem of Gut microbiome atlas model msp_0065, a genome-scale metabolic model of [Ruminococcus] sp. CAG:17 / Blautia sp. 2789STDY5608880 (metagenomic species pangenome msp_0065). It holds 19 reactions.
The model file names no subsystems; reactions are grouped by the subsystem or pathway that their identifiers have in BiGG, VMH, KEGG or MetaCyc, so a group may be only a fragment of its pathway.

1. 2,5-dioxopentanoate:NADP+ 5-oxidoreductase, EC 1.2.1.26
   H2O + NADP + 2,5-Dioxopentanoate -> NADPH + 2-Oxoglutarate + 2 H+  (cytosol)

2. UTP:alpha-D-glucose-1-phosphate uridylyltransferase, EC 2.7.7.9
   UTP + Glucose-1-phosphate <-> PPi + UDP-glucose  (cytosol)

3. UDPglucose:NAD+ oxidoreductase, EC 1.1.1.22
   H2O + 2 NAD + UDP-glucose -> 2 NADH + 3 H+ + UDPglucuronate  (cytosol)

4. D-xylose:NAD+ 1-oxidoreductase, EC 1.1.1.175, 1.1.1.121
   NAD + Xylose <-> NADH + H+ + D-Xylonolactone  (cytosol)

5. D-xylose:NADP+ 1-oxidoreductase, EC 1.1.1.179
   NADP + Xylose <-> NADPH + H+ + D-Xylonolactone  (cytosol)

6. ATP:D-ribulose 5-phosphotransferase, EC 2.7.1.16, 2.7.1.47
   ATP + D-Ribulose -> ADP + D-Ribulose5-phosphate  (cytosol)

7. ATP:D-xylulose 5-phosphotransferase, EC 2.7.1.17
   ATP + D-Lyxulose -> ADP + D-Xylulose5-phosphate  (cytosol)

8. L-ribulose-5-phosphate 4-epimerase, EC 5.1.3.4
   L-ribulose-5-phosphate <-> D-Xylulose5-phosphate  (cytosol)

9. L-Arabitol:NAD+ 1-oxidoreductase, EC 1.1.1.21
   NADH + H+ + L-Arabinose -> NAD + L-Lyxitol  (cytosol)

10. L-Arabitol:NADP+ 1-oxidoreductase, EC 1.1.1.21
   NADPH + H+ + L-Arabinose -> NADP + L-Lyxitol  (cytosol)

11. L-Arabinose ketol-isomerase, EC 5.3.1.4
   L-Arabinose <-> L-Ribulose  (cytosol)

12. ATP:L-ribulose 5-phosphotransferase, EC 2.7.1.16
   ATP + L-Ribulose -> ADP + L-ribulose-5-phosphate  (cytosol)

13. D-Lyxose ketol-isomerase, EC 5.3.1.15
   D-Lyxulose <-> D-Lyxose  (cytosol)

14. ATP:L-rhamnulose 1-phosphotransferase, EC 2.7.1.5
   ATP + L-Lyxulose <-> ADP + L-Xylulose 1-phosphate  (cytosol)

15. L-Xylulose 1-phosphate lactaldehyde-lyase, EC 4.1.2.19
   L-Xylulose 1-phosphate -> Glycerone-phosphate + Glycolaldehyde  (cytosol)

16. D-Mannonate:NAD+ 5-oxidoreductase, EC 1.1.1.57
   NAD + D-Mannonate <-> NADH + H+ + D-Fructuronate  (cytosol)

17. D-Altronate:NAD+ 3-oxidoreductase, EC 1.1.1.58
   NAD + D-Altronate <-> NADH + H+ + D-Tagaturonate  (cytosol)

18. D-mannonate hydro-lyase, EC 4.2.1.8
   D-Mannonate -> H2O + 2-keto-3-deoxygluconate  (cytosol)

19. beta-D-Glucuronoside glucuronosohydrolase, EC 3.2.1.31
   H2O + Glucuronide -> Alcohol + Glucuronate  (cytosol)